Paenibacillus_polymyxa_IIF5SW_B3 (RamanLab/Metabolic-Modelling-of-the-ISS-Microbiome), a genome-scale metabolic model of Paenibacillus polymyxa: subsystems with one or two reactions
The model file names no subsystems; reactions are grouped by the subsystem or pathway that their identifiers have in BiGG, VMH, KEGG or MetaCyc, so a group may be only a fragment of its pathway.

- H2O + Isochorismate -> Pyruvate + 2,3-Dihydroxy-2,3-dihydrobenzoate in the cytosol. Isochorismate pyruvate-hydrolase (EC 3.3.2.1), encoded by HUN97_05280.
- Isochorismate -> Pyruvate + SALC in the cytosol. isochorismate pyruvate-lyase (salicylate-forming) (EC 4.2.99.21), encoded by HUN97_11260.
Subsystem: Biosynthesis of siderophore group nonribosomal peptides

- L-Lysine + H+ -> CO2 + Cadaverine in the cytosol. L-lysine carboxy-lyase (cadaverine-forming) (EC 4.1.1.18), encoded by HUN97_10755.
- 2-Oxo-6-aminocaproate -> H2O + H+ + delta1-Piperideine-2-carboxylate in the cytosol. 6-Amino-2-oxohexanoate cyclation, no gene assigned.
Subsystem: Lysine degradation

- H2O + gly-asp-L <-> Glycine + L-Aspartate in the cytosol. aminopeptidase (EC 3.4.13.18), encoded by (HUN97_24470 and HUN97_21510 and HUN97_22805 and HUN97_23705) or (HUN97_11300 and HUN97_06345).
- H2O + gly-glu-L <-> L-Glutamate + Glycine in the cytosol. methionyl aminopeptidase, encoded by (HUN97_24470 and HUN97_21510 and HUN97_22805 and HUN97_23705) or (HUN97_11300 and HUN97_06345).
Subsystem: Amino Acid Metabolism

- S-Ribosylhomocysteine -> Homocysteine + 4-5-dihydroxy-2-3-pentanedione in the cytosol. S-ribosylhomocysteine lyase (EC 4.4.1.21), encoded by HUN97_21370.
Subsystem: S-adenosyl-L-methionine cycle I

- Glycerol-3-phosphate + Ubiquinone-8 -> Glycerone-phosphate + Ubiquinol-8 in the cytosol. sn-glycerol 3-phosphate:ubiquinone-8 oxidoreductase (EC 1.1.5.3, 1.1.99.5), encoded by HUN97_15580.
- Glycerol-3-phosphate + 2-Demethylmenaquinone 8 -> Glycerone-phosphate + 2-Demethylmenaquinol 8 in the cytosol. anaerobic glycerol-3-phosphate dehydrogenase (EC 1.1.5.3, 1.1.99.5), encoded by HUN97_15580.
Subsystem: glycerol-3-phosphate to cytochrome bo oxidase electron transfer

- H2O + PPi -> 2 Phosphate + H+ in the cytosol. diphosphate phosphohydrolase (EC 3.6.1.1), encoded by HUN97_20830 or HUN97_20000.
Subsystem: (aminomethyl)phosphonate degradation

- L-Serine + Homocysteine <-> H2O + Cystathionine in the cytosol. L-Serine hydro-lyase (adding homocysteine) (EC 4.2.1.22), encoded by HUN97_00090.
Subsystem: Methionine Metabolism

- H2S2O3 + O-Acetyl-L-serine + trdrd -> Acetate + H+ + Sulfite + L-Cysteine + trdox in the cytosol. O3-acetyl-L-serine:thiosulfate 2-amino-2-carboxyethyltransferase (reducing, L-cysteine-forming) (EC 2.5.1.49, 2.5.1.47), encoded by HUN97_06795 and HUN97_23080.
- H2O + Adenosine 3-5-bisphosphate -> Phosphate + AMP in the cytosol. Adenosine 3',5'-bisphosphate 3'-phosphohydrolase (EC 3.1.3.7), no gene assigned.
Subsystem: Cysteine Metabolism

- 3 NADH + 5 H+ + Nitrite -> 2 H2O + 3 NAD + NH3 in the cytosol. ammonium-hydroxide:NADP+ oxidoreductase (EC 1.6.6.-, 1.7.1.4, 1.7.1.15), encoded by HUN97_15900 or (HUN97_10670 and HUN97_21735 and HUN97_10645 and HUN97_10665 and HUN97_21740).
- 3 NADPH + 5 H+ + Nitrite -> 2 H2O + 3 NADP + NH3 in the cytosol. Nitrite reductase (NAD(P)H) (EC 1.7.1.4), encoded by (HUN97_21735 and HUN97_10645 and HUN97_10665) or HUN97_15900 or (HUN97_10670 and HUN97_21740).
Subsystem: Nitrogen metabolism

- ATP + Acetate <-> ADP + Acetylphosphate in the cytosol. ATP:acetate phosphotransferase (EC 2.7.2.1, 2.7.2.15), encoded by HUN97_12485.
Subsystem: Taurine and hypotaurine metabolism

- NAD + (S)-3-Hydroxybutyryl-CoA <-> NADH + H+ + Acetoacetyl-CoA in the cytosol. (S)-3-Hydroxybutanoyl-CoA:NAD+ oxidoreductase (EC 1.1.1.211, 1.1.1.35), encoded by HUN97_12480.
- 2 Acetyl-CoA <-> CoA + Acetoacetyl-CoA in the cytosol. Acetyl-CoA:acetyl-CoA C-acetyltransferase (EC 2.3.1.9), encoded by HUN97_05285 or HUN97_05285.
Subsystem: Fatty Acid Degradation

- UDP-N-acetyl-D-mannosamine + Undecaprenyl diphospho N-acetyl-glucosamine <-> UDP + N-Acetyl-beta-D-mannosaminyl-1,4-N-acetyl-D- glucosaminyldiphosphoundecaprenol in the cytosol. UDP-N-acetyl-D-mannosamine:N-acetyl-beta-D-glucosaminyldiphosphoundecaprenol beta-1,4-N-acetylmannosaminyltransferase (EC 2.4.1.187), encoded by HUN97_14700 and HUN97_05520 and HUN97_05415.
Subsystem: poly(ribitol phosphate) wall teichoic acid biosynthesis I (B. subtilis)

- L-Arginine [extracellular space] + Ornithine [cytosol] <-> L-Arginine [cytosol] + Ornithine [extracellular space]. arginine/ornithine antiporter, encoded by HUN97_22115 and HUN97_15695.
Subsystem: ARG transport

- Glycerol [cytosol] <-> Glycerol [extracellular space]. glycerol transport in/out via diffusion reversible, encoded by HUN97_17405.
Subsystem: glycerol degradation I

- Isopentenyldiphosphate + all-trans-Hexaprenyl diphosphate -> PPi + H+ + all-trans-Heptaprenyl diphosphate in the cytosol. trans-hexaprenyltranstransferase (EC 2.5.1.-, 2.5.1.30), encoded by HUN97_12270 and HUN97_12245.
Subsystem: Teichoic acid biosynthesis

- ATP + NH3 + Undecaprenyl-diphospho-N-acetylmuramoyl-(N-acetylglucosamine)-L-alanyl-D-glutamyl-L-lysyl-D-alanyl-D-alanine -> ADP + Phosphate + H+ + Undecaprenyl-diphospho-N-acetylmuramoyl-(N-acetylglucosamine)-L-alanyl-D-glutaminyl-L-lysyl-D-alanyl-D-alanine in the cytosol. Undecaprenyl-diphospho-N-acetylmuramoyl-(N-acetylglucosamine)- (EC 6.3.1.2), encoded by HUN97_03295 and HUN97_12950.
Subsystem: Peptidoglycan Metabolism

- H2O + Benzamide -> NH3 + Benzoate in the cytosol. Acylamide aminohydrolase (EC 3.5.1.4), encoded by HUN97_12565.
- H2O + 4-Nitrophenyl phosphate -> Phosphate + PNP in the cytosol. 4-Nitrophenyl phosphate phosphohydrolase (EC 3.1.3.2, 3.1.3.41, 3.1.3.1), encoded by HUN97_03865 and HUN97_04155 and HUN97_12595.
Subsystem: Aminobenzoate degradation

- APS + trdrd -> AMP + H+ + Sulfite + trdox in the cytosol. AMP,sulfite:thioredoxin-disulfide oxidoreductase(adenosine-5'-phosphosulfate-forming) (EC 1.8.4.10), encoded by HUN97_24415.
- 3-phosphoadenylylsulfate + trdrd -> Adenosine 3-5-bisphosphate + H+ + Sulfite + trdox in the cytosol. adenosine 3',5'-bisphosphate,sulfite:oxidized-thioredoxin oxidoreductase (3'-phosphoadenosine-5'-phosphosulfate -forming) (EC 1.8.4.8), encoded by HUN97_24415.
Subsystem: Sulfur metabolism

- H+ + dATP + GMP <-> GDP + dADP in the cytosol. guanylate kinase (GMP:dATP), encoded by HUN97_10980.
Subsystem: Purine and Pyrimidine Biosynthesis

- D-Glucose [extracellular space] + H+ [extracellular space] <-> D-Glucose [cytosol] + H+ [cytosol]. D-glucose transport in via proton symport, encoded by HUN97_01450 and HUN97_23830.
Subsystem: 1,3-propanediol biosynthesis (engineered)

- Fumarate + 2-Methylnaphthalene -> Naphthyl-2-methyl-succinic acid in the cytosol. rxn04712 (EC 4.1.99.-), encoded by HUN97_11260.
Subsystem: Naphthalene degradation

- NAD + BDOH <-> NADH + H+ + ACTN in the cytosol. (R,R)-Butane-2,3-diol:NAD+ oxidoreductase (EC 1.1.1.4), encoded by HUN97_08535.
- ATP + CoA + Acetoacetate -> PPi + AMP + H+ + Acetoacetyl-CoA in the cytosol. Acetoacetate:CoA ligase (AMP-forming) (EC 6.2.1.16), encoded by HUN97_23010.
Subsystem: Butanoate metabolism

- ATP + Lipoate <-> PPi + Lipoyl-AMP in the cytosol. ATP:lipoate adenylyltransferase (EC 2.7.7.63), encoded by HUN97_04020 and HUN97_22215.
Subsystem: Lipoic acid metabolism

- H+ [extracellular space] + 2-keto-3-deoxygluconate [extracellular space] <-> H+ [cytosol] + 2-keto-3-deoxygluconate [cytosol]. 2-dehydro-3-deoxy-D-gluconate transport via proton symport, reversible, encoded by HUN97_09320.
Subsystem: Secondary transporters

- 2 H+ + 2 O2- -> O2 + H2O2 in the cytosol. Superoxide:superoxide oxidoreductase (EC 1.15.1.1), encoded by HUN97_22220 or HUN97_22180.
Subsystem: superoxide radicals degradation

- H2O + GTP -> Formate + H+ + 7,8-Dihydroneopterin 3'-triphosphate in the cytosol. GTP 7,8-8,9-dihydrolase (EC 3.5.4.16), encoded by HUN97_22210.
- Farnesylfarnesylgeraniol + 1-4-Dihydroxy-2-naphthoate -> 2-Demethylmenaquinol 8 + CO2 + PPi in the cytosol. 1,4-dihydroxy-2-naphthoate octaprenyltransferase (EC 2.5.1.74), no gene assigned.
Subsystem: superpathway of chorismate metabolism

- L-Malate + Ubiquinone-8 -> Oxaloacetate + Ubiquinol-8 in the cytosol. FAD-dependent malate dehydrogenase (EC 1.1.99.16, 1.1.5.4), encoded by HUN97_16695.
Subsystem: TCA cycle VII (acetate-producers)

- Isopentenyldiphosphate + Farnesyldiphosphate -> PPi + H+ + trans,trans,cis-Geranylgeranyl diphosphate in the cytosol. Farnesyl diphosphate:Isopentenyl diphosphate farnesyl cistransferase (EC 2.5.1.-), encoded by HUN97_00990.
Subsystem: rubber biosynthesis

- NAD + 6-Phospho-D-gluconate <-> NADH + CO2 + D-Ribulose5-phosphate in the cytosol. rxn11040 (EC 1.1.1.44, 1.1.1.343), encoded by HUN97_10775 and HUN97_00475.
Subsystem: heterolactic fermentation

- ADP [cytosol] + Phosphate [cytosol] + 4 H+ [extracellular space] <-> H2O [cytosol] + ATP [cytosol] + 3 H+ [cytosol]. F(1)-ATPase (EC 7.1.2.2, 3.6.3.14), encoded by HUN97_14775 and HUN97_14770 and HUN97_14790 and HUN97_14785 and HUN97_14780.
Subsystem: ATP biosynthesis

- S-Adenosyl-L-methionine + UroporphyrinogenIII <-> S-Adenosyl-homocysteine + H+ + Precorrin 1 in the cytosol. S-adenosyl-L-methionine:uroporphyrinogen-III C-methyltransferase (EC 2.1.1.107), encoded by HUN97_17285.
- S-Adenosyl-L-methionine + Precorrin 1 <-> S-Adenosyl-homocysteine + Precorrin 2 in the cytosol. S-adenosyl-L-methionine:precorrin-1 C-methyltransferase (EC 2.1.1.107), encoded by HUN97_17285.
Subsystem: adenosylcobalamin biosynthesis II (aerobic)

- L-Alanine <-> D-Alanine in the cytosol. alanine racemase (EC 5.1.1.1), encoded by HUN97_04635.
- ATP + 2 D-Alanine -> ADP + Phosphate + H+ + Ala-Ala in the cytosol. D-AlanineD-Alanine ligase (ADP-forming) (EC 6.3.2.4), no gene assigned.
Subsystem: D-Alanine metabolism

- D-Lactate + Ubiquinone-8 -> Pyruvate + Ubiquinol-8 in the cytosol. D-lactate dehydrogenase (EC 1.1.5.-, 1.1.-.-, 1.1.2.4), encoded by HUN97_18960 and HUN97_16295.
Subsystem: superpathway of methylglyoxal degradation

- NADH + H+ + Ubiquinone-8 -> NAD + Ubiquinol-8 in the cytosol. dihydronicotinamide adenine dinucleotide-coenzyme Q reductase (EC 1.6.5.3, 1.6.5.9, 1.6.5.2), encoded by HUN97_18370 and HUN97_15795 and HUN97_15015 and HUN97_18275.
- Succinate + Ubiquinone-8 <-> Fumarate + Ubiquinol-8 in the cytosol. fumarate reductase complex (i.e. FRD, involved in anaerobic respiration, repressed in aerobic respiration) (EC 1.3.99.1, 1.3.5.1), encoded by HUN97_18205 or HUN97_18210 or (HUN97_18200 and HUN97_18205).
Subsystem: aerobic respiration I (cytochrome c)

- Succinyl-CoA + Acetoacetate <-> Succinate + Acetoacetyl-CoA in the cytosol. succinyl-CoA:acetoacetate CoA-transferase (EC 2.8.3.5), encoded by HUN97_05295.
Subsystem: Synthesis and degradation of ketone bodies

- Isopentenyldiphosphate + Geranylgeranyl diphosphate -> PPi + H+ + pendp in the cytosol. geranylgeranyl-diphosphate:isopentenyl-diphosphate transtransferase (EC 2.5.1.81), encoded by HUN97_12270 or HUN97_12245.
Subsystem: ophiobolin F biosynthesis

- Homocysteine + S-Methyl-L-methionine <-> 2 L-Methionine + H+ in the cytosol. S-methylmethionine homocysteine transmethylase (EC 2.1.1.10), encoded by HUN97_16285.
Subsystem: L-methionine salvage from L-homocysteine

- 0.5 O2 [cytosol] + 2 H+ [cytosol] + Menaquinol 8 [cytosol] -> H2O [cytosol] + 2 H+ [extracellular space] + Menaquinone 8 [cytosol]. cytochrome oxidase bd (menaquinol-8: 2 protons), encoded by (HUN97_19635 and HUN97_19440) or HUN97_19505 or (HUN97_19445 and HUN97_19640) or HUN97_18210 or HUN97_19510.
Subsystem: Redox Metabolism

- ATP + CoA + ocdca -> PPi + AMP + H+ + strcoa in the cytosol. acyl-coenzyme A ligase (EC 6.2.1.3), encoded by HUN97_23010.
- ATP + CoA + Myristic acid -> PPi + AMP + H+ + Myristoyl-CoA in the cytosol. acyl-coenzyme A ligase (EC 6.2.1.3), encoded by HUN97_23010.
Subsystem: long-chain fatty acid activation

- Succinate + H+ + Cystathionine <-> L-Cysteine + O-Succinyl-L-homoserine in the cytosol. O-Succinyl-L-homoserine succinate-lyase (adding cysteine) (EC 2.5.1.48), encoded by HUN97_22970 and HUN97_03370.
Subsystem: Methionine and cysteine metabolism

- NAD + 3-Hydroxyisobutyrate <-> NADH + H+ + 3-Oxo-2-methylpropanoate in the cytosol. 3-Hydroxy-2-methylpropanoate:NAD+ oxidoreductase (EC 1.1.1.31), encoded by HUN97_12480.
Subsystem: Valine, leucine, and isoleucine metabolism

- NAD + Dihydrolipoamide <-> NADH + H+ + Lipoamide in the cytosol. Dihydrolipoamide:NAD+ oxidoreductase (EC 1.8.1.4), encoded by HUN97_11900 or HUN97_21680 or HUN97_13310.
Subsystem: TCA cycle

- Fumarate + FADH2 -> FAD + Succinate + H+ in the cytosol. Succinate:(acceptor) oxidoreductase (EC 1.3.99.1), encoded by HUN97_18200 and HUN97_18205 and HUN97_18210.
Subsystem: Carbon fixation pathways in prokaryotes

- NAD + CoA + 2-Oxoglutarate <-> NADH + CO2 + Succinyl-CoA in the cytosol. 2-Oxoglutarate dehydrogenase complex (EC 1.8.1.4, 2.3.1.61, 1.2.4.2), encoded by HUN97_03650 or HUN97_03645.
Subsystem: superpathway of cytosolic glycolysis (plants), pyruvate dehydrogenase and TCA cycle

- H2O + Acrylamide -> NH3 + Acrylate in the cytosol. AMID5 (EC 3.5.1.4), encoded by HUN97_12565.
Subsystem: Styrene degradation

- AMP + Triphosphate <-> ADP + PPi in the cytosol. adenylate kinase (Inorganic triphosphate), encoded by HUN97_24475.
Subsystem: Nucleotide Metabolism

- H+ [extracellular space] + Uracil [extracellular space] <-> H+ [cytosol] + Uracil [cytosol]. Uracil permease (EC 2.A.40.-.-), encoded by HUN97_07670.
Subsystem: Transport, periplasmatic

- H2O + Acetamide -> NH3 + Acetate in the cytosol. Acetamide amidohydrolase (EC 3.5.1.4), encoded by HUN97_12565.
Subsystem: Other Amino Acid Metabolism

- H2O2 + trdrd -> 2 H2O + trdox in the cytosol. hydrogen peroxide reductase (thioredoxin) (EC 1.11.1.-), encoded by HUN97_18240 and HUN97_14055 and HUN97_01955 and HUN97_13165.
Subsystem: Cofactor and Prosthetic Group Metabolism

- H2O + Indole-3-acetamide -> NH3 + Indoleacetate in the cytosol. Indole-3-acetamide amidohydrolase (EC 3.5.1.4), encoded by HUN97_12565.
Subsystem: Tryptophan metabolism

- ATP + Sedoheptulose7-phosphate <-> ADP + H+ + Sedoheptulose 1,7-bisphosphate in the cytosol. ATP:Sedoheptulose 7-phosphate 1-phosphotransferase (EC 2.7.1.11), encoded by HUN97_02090.
Subsystem: sedoheptulose bisphosphate bypass

- NADP + D-glucose-6-phosphate <-> NADPH + H+ + 6-phospho-D-glucono-1-5-lactone in the cytosol. D-glucose-6-phosphate:NADP+ 1-oxidoreductase (EC 1.1.1.363, 1.1.1.49), encoded by HUN97_00480 and HUN97_18770.
Subsystem: pentose phosphate pathway (oxidative branch) I

- ATP + CoA + octadecenoate -> PPi + AMP + Octadecenoyl-CoA in the cytosol. fatty-acid--CoA ligase (octadecenoate), encoded by HUN97_23010.
Subsystem: Fatty acid activation

- L-Lysine [cytosol] + H+ [extracellular space] <-> L-Lysine [extracellular space] + H+ [cytosol]. L-lysine transport out via proton antiport reversible, encoded by HUN97_04645 and HUN97_18550 and HUN97_04785 and HUN97_04800 and HUN97_21700.
Subsystem: Transport, Vacuolar

- Undecaprenylphosphate + UDP-N-acetylglucosamine -> Undecaprenyl diphospho N-acetyl-glucosamine + UMP in the cytosol. UDP-N-acetyl-D-glucosamine:undecaprenyl-phosphate N-acetyl-D-glucosamine phosphotransferase (EC 2.7.8.33), no gene assigned.
Subsystem: enterobacterial common antigen biosynthesis

- NADH + H+ + CO2 + 2dmmq7 + PPi -> NAD + 1-4-Dihydroxy-2-naphthoate + all-trans-Heptaprenyl diphosphate in the cytosol. 1,4-dihydroxy-2-naphthoate octaprenyltransferase, no gene assigned.
Subsystem: Coenzymes and prosthetic groups